Citric Acid Cycle in an organism or community that the file does not name
Subsystem of 1234 (emmaatlls/git_repository_emma), a genome-scale metabolic model of an organism or community that the file does not name. It holds 14 reactions and 14 genes.
The model file names no subsystems; reactions are grouped by the subsystem or pathway that their identifiers have in BiGG, VMH, KEGG or MetaCyc, so a group may be only a fragment of its pathway.

1. Oxoglutarate dehydrogenase (dihydrolipoamide S-succinyltransferase) (AKGDb), EC 2.3.1.61
   CoA + S Succinyldihydrolipoamide -> Dihydrolipoamide + Succinyl-CoA  (cytosol)
   Genes: ECPGAH_02133

2. Succinyl-CoA synthetase (ADP-forming) (SUCOAS), EC 6.2.1.5
   ATP + CoA + Succinate <-> ADP + Phosphate + Succinyl-CoA  (cytosol)
   Genes: ECPGAH_02131 or (ECPGAH_02130 and ECPGAH_02131)

3. Fumarate reductase (FRD3), EC 1.3.99.1
   2-Demethylmenaquinol 8 + Fumarate -> 2-Demethylmenaquinone 8 + Succinate  (cytosol)

4. Fumarase (FUM), EC 4.2.1.2
   Fumarate + H2O <-> L-Malate  (cytosol)
   Genes: ECPGAH_04112

5. Malate dehydrogenase (MDH), EC 1.1.1.299, 1.1.1.37
   L-Malate + NAD+ <-> H+ + NADH + Oxaloacetate  (cytosol)
   Genes: ECPGAH_02129

6. Citrate synthase (CS), EC 2.3.3.1, 2.3.3.16, 2.3.3.3
   Acetyl-CoA + H2O + Oxaloacetate -> Citrate + CoA + H+  (cytosol)
   Genes: ECPGAH_03944 or ECPGAH_03945 or ECPGAH_04207 or ECPGAH_04486

7. Aconitate hydratase (ACONT), EC 4.2.1.3
   Citrate <-> Isocitrate  (cytosol)
   Genes: ECPGAH_02078

8. Aconitase (half-reaction B, Isocitrate hydro-lyase) (ACONTb), EC 4.2.1.3
   Cis-Aconitate + H2O <-> Isocitrate  (cytosol)
   Genes: ECPGAH_02078

9. Isocitrate dehydrogenase (NADP) (ICDHyr), EC 1.1.1.42
   Isocitrate + NADP+ <-> 2-Oxoglutarate + CO2 + NADPH  (cytosol)
   Genes: ECPGAH_04289

10. 2-Oxogluterate dehydrogenase (AKGDH), EC 1.2.1.52, 1.2.4.2, 1.8.1.4, 2.3.1.61
   2-Oxoglutarate + CoA + NAD+ -> CO2 + NADH + Succinyl-CoA  (cytosol)
   Genes: ECPGAH_02509 or (ECPGAH_02132 and ECPGAH_02133) or (ECPGAH_02133 and ECPGAH_02509) or (ECPGAH_02132 and ECPGAH_02133 and ECPGAH_02509)

11. MNXR84838 (KGD2)
   2-Oxoglutarate + CoA + 2 Oxidized ferredoxin -> CO2 + 2 Reduced ferredoxin + H+ + Succinyl-CoA  (cytosol)
   Genes: ECPGAH_02132

12. 2 oxoglutarate decarboxylase (OXGDC), EC 4.1.1.71
   2-Oxoglutarate + H+ -> CO2 + Succinic semialdehyde  (cytosol)
   Genes: ECPGAH_02132

13. Aconitase (half-reaction A, Citrate hydro-lyase) (ACONTa), EC 4.2.1.3
   Citrate <-> Cis-Aconitate + H2O  (cytosol)
   Genes: ECPGAH_02078

14. Citrate lyase (CITL), EC 4.1.3.6
   Citrate -> Acetate + Oxaloacetate  (cytosol)
   Genes: ECPGAH_01807